A KEGG organism pathway
Organism: Brevundimonas sp. DS20 (Prokaryotes > Bacteria > Alphaproteobacteria > Brevundimonas)
Derived from the reference map by orthology, which does not show that the pathway is active here.

Genes:
JL11_01260: tRNA-Met [K14230]
JL11_05875: tRNA-Met [K14230]
JL11_06905: tRNA-Met [K14230]
JL11_15520: tRNA-Met [K14230]
dnaK (JL11_02795): molecular chaperone DnaK [K04043]
groEL (JL11_03140): molecular chaperone GroEL [K04077; EC 5.6.1.7]

The pathway described above: Integrated stress response (ISR) signaling pathway - Brevundimonas sp. DS20
KEGG pathway brd04156
Class: Cellular Processes > Cell growth and death
